AGORA2 Enterococcus faecium 1231410: Cholesterol metabolism
Organism: Enterococcus faecium 1231410
5 reactions and 5 genes.

1. Dimethylallyltranstransferase, EC 2.5.1.1
   Dimethylallyl diphosphate + Isopentenyl diphosphate → Geranyl diphosphate + Diphosphate  (cytosol)
   Genes: unknown genes and EFTG_RS11310

2. Geranyltranstransferase, EC 2.5.1.10
   Geranyl diphosphate + Isopentenyl diphosphate → Farnesyl diphosphate + Diphosphate  (cytosol)
   Genes: (EFTG_RS11310 and unknown genes or EFTG_RS11310

3. Farnesyltranstransferase, EC 2.5.1.29
   Farnesyl diphosphate + Isopentenyl diphosphate → 2-trans,6-trans,10-trans-geranylgeranyl diphosphate(3-) + Diphosphate  (cytosol)
   Genes: EFTG_RS18735 or EFTG_RS18730

4. Farnesyltranstransferase (Trans, Trans, Cis-Geranylgeranyl Diphosphate-Generating), EC 2.5.1.-
   Farnesyl diphosphate + Isopentenyl diphosphate → Diphosphate + trans,trans,cis-Geranylgeranyl diphosphate  (cytosol)
   Genes: EFTG_RS06835

5. Squalene epoxidase (nad[c])
   proton + Nicotinamide adenine dinucleotide - reduced + O2 + squalene → (S)-2,3-epoxysqualene + Water + Nicotinamide adenine dinucleotide  (cytosol)
   Genes: WP_002295401.1

Genes: EFTG_RS11310, EFTG_RS18735, EFTG_RS18730, EFTG_RS06835, WP_002295401.1